One subsystem of AGORA2 Lactobacillus paracasei UW1, a genome-scale metabolic model of Lactobacillus paracasei UW1, version 2.01: 16 reactions and 19 genes.
Reactions are grouped by the subsystem they have in other AGORA2 strains.

- L-aspartate + ATP -> 4-Phospho-L-aspartate + ADP in the cytoplasm. aspartate kinase, irreversible, encoded by 1051660.3.2198.peg or 1051660.3.72.peg.
- L-Aspartate 4-semialdehyde + Nicotinamide adenine dinucleotide phosphate + hydrogenphosphate <-> 4-Phospho-L-aspartate + proton + Nicotinamide adenine dinucleotide phosphate - reduced in the cytoplasm. aspartate-semialdehyde dehydrogenase (EC 1.2.1.11), encoded by 1051660.3.74_2.peg.
- Choline + Nicotinamide adenine dinucleotide -> betaine aldehyde + proton + Nicotinamide adenine dinucleotide - reduced in the cytoplasm. choline dehydrogenase (EC 1.1.1.-, 1.1.1.1), encoded by LCAUW1_RS03175 or LCAUW1_RS09790 or WP_003597859.1.
- S-Aminomethyldihydrolipoylprotein + 5,6,7,8-Tetrahydrofolate -> Dihydrolipolprotein + 5,10-Methylenetetrahydrofolate + Ammonium in the cytoplasm. glycine cleavage complex (EC 2.1.2.10), encoded by (unknown gene and LCAUW1_RS07915) or LCAUW1_RS05220 or LCAUW1_RS05215 or WP_003599044.1 or WP_003591077.1.
- Dihydrolipolprotein + Nicotinamide adenine dinucleotide -> proton + Lipoylprotein + Nicotinamide adenine dinucleotide - reduced in the cytoplasm. glycine-cleavage complex (EC 1.8.1.4), encoded by (unknown gene and LCAUW1_RS07915) or (unknown gene and LCAUW1_RS07915 and unknown gene).
- L-serine + 5,6,7,8-Tetrahydrofolate <-> Glycine + Water + 5,10-Methylenetetrahydrofolate in the cytoplasm. Glycine Hydroxymethyltransferase, Reversible (EC 2.1.2.1), encoded by 1051660.3.1167.peg.
- proton + 3-hydroxypyruvate + Nicotinamide adenine dinucleotide - reduced <-> D-glycerate + Nicotinamide adenine dinucleotide in the cytoplasm. glycerate dehydrogenase (EC 1.1.1.29), encoded by LCAUW1_RS12220 or LCAUW1_RS12220 or LCAUW1_RS12220.
- proton + 3-hydroxypyruvate + Nicotinamide adenine dinucleotide phosphate - reduced <-> D-glycerate + Nicotinamide adenine dinucleotide phosphate in the cytoplasm. Glycerate dehydrogenase (NADP) (EC 1.1.1.79, 1.1.1.81), encoded by LCAUW1_RS12220 or LCAUW1_RS12220.
- L-homoserine + Nicotinamide adenine dinucleotide <-> L-Aspartate 4-semialdehyde + proton + Nicotinamide adenine dinucleotide - reduced in the cytoplasm. homoserine dehydrogenase (NADH) (EC 1.1.1.3), encoded by 1051660.3.2197.peg.
- L-homoserine + Nicotinamide adenine dinucleotide phosphate <-> L-Aspartate 4-semialdehyde + proton + Nicotinamide adenine dinucleotide phosphate - reduced in the cytoplasm. homoserine dehydrogenase (NADPH) (EC 1.1.1.3), encoded by 1051660.3.2197.peg.
- ATP + L-homoserine -> ADP + proton + O-phosphonato-L-homoserine(2-) in the cytoplasm. homoserine kinase (EC 2.7.1.39), encoded by 1051660.3.2195_6.peg.
- Water + O-phosphonato-L-homoserine(2-) -> hydrogenphosphate + L-threonine in the cytoplasm. Threonine Synthase (EC 4.2.3.1), encoded by 1051660.3.2196.peg.
- L-threonine -> 2-Oxobutanoate + Ammonium in the cytoplasm. L-Threonine Deaminase (EC 4.3.1.19), encoded by 1051660.3.2224_2.peg.
- 3-Phospho-D-glycerate + Nicotinamide adenine dinucleotide <-> 3-phosphonatooxypyruvate(3-) + proton + Nicotinamide adenine dinucleotide - reduced in the cytoplasm. 3-Phospho-D-glycerateNAD+ 2-oxidoreductase (EC 1.1.1.95), encoded by 1051660.3.1502.peg or 1051660.3.2995.peg.
- 3-phosphonatooxypyruvate(3-) + L-glutamate -> 2-Oxoglutarate + O-Phospho-L-serine in the cytoplasm. Phosphoserine Transaminase (EC 2.6.1.52), no gene assigned.
- Water + O-Phospho-L-serine -> hydrogenphosphate + L-serine in the cytoplasm. Phosphoserine Phosphatase (L-Serine) (EC 3.1.3.3), no gene assigned.

Subsystem: Glycine, serine, alanine, and threonine metabolism